Valine, leucine, and isoleucine metabolism in Eubacterium ramulus ATCC 29099
Subsystem of AGORA2 Eubacterium ramulus ATCC 29099, a genome-scale metabolic model of Eubacterium ramulus ATCC 29099, version 2.01. It holds 24 reactions and 17 genes.

- (R)-2,3-Dihydroxy-3-methylpentanoate + NADP+ <-> (R)-3-Hydroxy-3-methyl-2-oxopentanoate + H+ + NADPH in the cytosol. (R)-2,3-Dihydroxy-3-methylpentanoate:NADP+ oxidoreductase (EC 1.1.1.86), encoded by g.208433.CDS.220.
- (S)-2-Aceto-2-hydroxybutanoate <-> (R)-3-Hydroxy-3-methyl-2-oxopentanoate in the cytosol. (S)-2-Aceto-2-hydroxybutanoate isomerase (EC 1.1.1.86, 5.4.99.3), encoded by g.208433.CDS.220.
- 2 isobutyryl-CoA(4-) + O2 -> 2 2-Methylprop-2-enoyl-CoA + 2 H2O in the cytosol. acyl-CoA dehydrogenase (Isobutiryl-CoA) (EC 1.3.8.1), encoded by g.208433.CDS.2936 or g.208433.CDS.1474.
- (R)-2,3-Dihydroxy-3-methylbutanoate -> 3-methyl-2-oxobutanoate + H2O in the cytosol. dihydroxy-acid dehydratase (2,3-dihydroxy-3-methylbutanoate) (EC 4.2.1.9), encoded by g.208433.CDS.1245.
- 3-Carboxy-3-hydroxy-4-methylpentanoate + CoA + H+ <-> 3-methyl-2-oxobutanoate + Acetyl-CoA + H2O in the cytosol. 3-methyl-2-oxobutanoate synthase (EC 2.3.3.13, 4.1.3.12), encoded by g.208433.CDS.3212.
- 2-Oxoglutarate + L-valine <-> 3-methyl-2-oxobutanoate + L-glutamate in the cytosol. Valine Transaminase (EC 2.6.1.42, 2.6.1.6), encoded by g.208433.CDS.2011.
- 2-Oxoglutarate + L-isoleucine <-> 3-methyl-2-oxopentanoate + L-glutamate in the cytosol. Isoleucine Transaminase (EC 2.6.1.42), encoded by g.208433.CDS.2011.
- 3-methyl-2-oxopentanoate + CoA + NAD+ -> 2-methylbutanoyl-CoA(4-) + CO2 + NADH in the cytosol. 2-oxoisovalerate dehydrogenase (acylating; 3-methyl-2-oxopentanoate) (EC 1.2.1.25), no gene assigned.
- 2 2-methylbutanoyl-CoA(4-) + O2 -> 2 2-methylcrotonoyl-CoA(4-) + 2 H2O in the cytosol. (S)-2-methylbutanoyl-CoA:oxygen 2,3-oxidoreductase (EC 1.3.8.1), encoded by g.208433.CDS.2936 or g.208433.CDS.1474.
- 2-Oxoglutarate + L-leucine <-> 4-methyl-2-oxopentanoate + L-glutamate in the cytosol. Leucine Transaminase (EC 2.6.1.42, 2.6.1.6, 2.6.1.67), encoded by g.208433.CDS.2011.
- 4-methyl-2-oxopentanoate + CoA + NAD+ <-> CO2 + Isovaleryl-CoA + NADH in the cytosol. 2-oxoisovalerate dehydrogenase (acylating; 4-methyl-2-oxopentaoate) (EC 1.2.1.25), no gene assigned.
- (R)-2,3-Dihydroxy-3-methylpentanoate -> 3-methyl-2-oxopentanoate + H2O in the cytosol. Dihydroxy-acid dehydratase (2,3-dihydroxy-3-methylpentanoate) (EC 4.2.1.9), encoded by g.208433.CDS.1245.
- 3-hydroxy-2-methylpropanoate + NAD+ -> 2-methyl-3-oxopropanoate + H+ + NADH in the cytosol. 3 hydroxyisobutyrate dehydrogenase (EC 1.1.1.31), encoded by g.208433.CDS.1991.
- 3-Carboxy-2-hydroxy-4-methylpentanoate + NAD+ <-> 3-Carboxy-4-methyl-2-oxopentanoate + H+ + NADH in the cytosol. 3-isopropylmalate dehydrogenase (EC 1.1.1.85), encoded by g.208433.CDS.1180.
- 3-Carboxy-2-hydroxy-4-methylpentanoate <-> 2-Isopropylmaleate + H2O in the cytosol. 3-isopropylmalate dehydratase (EC 4.2.1.33), encoded by g.208433.CDS.467 or g.208433.CDS.631.
- 2-Isopropylmaleate + H2O <-> 3-Carboxy-3-hydroxy-4-methylpentanoate in the cytosol. 2-isopropylmalate hydratase (EC 4.2.1.33), encoded by g.208433.CDS.631 and g.208433.CDS.467.
- (R)-2,3-Dihydroxy-3-methylbutanoate + NADP+ <-> (S)-2-Acetolactate + H+ + NADPH in the cytosol. ketol-acid reductoisomerase (2,3-dihydroxy-3-methylbutanoate) (EC 1.1.1.86), encoded by g.208433.CDS.220.
- (S)-2-Acetolactate + Thiamine diphosphate <-> Hydroxy ethyl Thiamin diphosphate + Pyruvate in the cytosol. 2-Acetolactate pyruvate-lyase (carboxylating) (EC 2.2.1.6), encoded by (g.208433.CDS.1324 or g.208433.CDS.2164) and (g.208433.CDS.2150 or g.208433.CDS.497).
- 2-Oxobutanoate + Hydroxy ethyl Thiamin diphosphate <-> (S)-2-Aceto-2-hydroxybutanoate + Thiamine diphosphate in the cytosol. (S)-2-Aceto-2-hydroxybutanoate pyruvate-lyase (carboxylating) (EC 2.2.1.6), encoded by (g.208433.CDS.1324 or g.208433.CDS.2164) and (g.208433.CDS.2150 or g.208433.CDS.497).
- H+ + Pyruvate + Thiamine diphosphate -> CO2 + Hydroxy ethyl Thiamin diphosphate in the cytosol. pyruvatethiamin diphosphate acetaldehydetransferase (EC 2.2.1.6), encoded by (g.208433.CDS.1324 or g.208433.CDS.2164) and (g.208433.CDS.2150 or g.208433.CDS.497).
- (S)-2-Acetolactate <-> 2-Oxo-3-hydroxyisovalerate in the cytosol. (S)-2-Acetolactate isomerase (EC 5.4.99.3, 1.1.1.86), encoded by g.208433.CDS.220.
- (R)-2,3-Dihydroxy-3-methylbutanoate + NADP+ <-> 2-Oxo-3-hydroxyisovalerate + H+ + NADPH in the cytosol. ketol-acid reductoisomerase (2,3-dihydroxy-3-methylbutanoate) (EC 1.1.1.86), encoded by g.208433.CDS.220.
- 2-methylacetoacetyl-CoA(4-) + CoA -> Acetyl-CoA + Propanoyl-CoA in the cytosol. 2-Methylacetyl-CoA thiolase (EC 2.3.1.16), encoded by g.208433.CDS.2123.
- Acetoacetate + Succinyl-CoA <-> Acetoacetyl-CoA + Succinate in the cytosol. 3-oxoacid CoA-transferase (Succinyl-CoA: acetoacetate) (EC 2.8.3.5), encoded by g.208433.CDS.2009 and g.208433.CDS.2843.